Benzoate degradation in Actinosynnema mirum DSM 43827
Subsystem of KBase model GCF_000023245.1, a genome-scale metabolic model of Actinosynnema mirum DSM 43827. It holds 5 reactions and 8 genes.
The model file names no subsystems; reactions are grouped by the subsystem or pathway that their identifiers have in BiGG, VMH, KEGG or MetaCyc, so a group may be only a fragment of its pathway.

- NADP + (S)-3-Hydroxybutyryl-CoA ⇌ NADPH + H+ + Acetoacetyl-CoA in the cytosol. (S)-3-Hydroxybutanoyl-CoA:NADP+ oxidoreductase (EC 1.1.1.157), encoded by AMIR_RS15915 and AMIR_RS16380 and AMIR_RS10400. KEGG R01976.
- O2 + Protocatechuate → 2 H+ + 3-Carboxy-cis,cis-muconate in the cytosol. Protocatechuate:oxygen 3,4-oxidoreductase (decyclizing) (EC 1.13.11.3), encoded by AMIR_RS25205 or AMIR_RS25210. KEGG R01631.
- 4-Carboxymuconolactone ⇌ H+ + 3-Carboxy-cis,cis-muconate in the cytosol. 2-Carboxy-2,5-dihydro-5-oxofuran-2-acetate lyase (decyclizing) (EC 5.5.1.2), encoded by AMIR_RS23160. KEGG R03307.
- H+ + 4-Carboxymuconolactone → CO2 + 3-oxoadipate-enol-lactone in the cytosol. 4-Carboxymuconolactone carboxy-lyase (EC 4.1.1.44), encoded by AMIR_RS25195. KEGG R03470.
- H2O + 3-oxoadipate-enol-lactone → H+ + 3-Oxoadipate in the cytosol. 4-Carboxymethylbut-3-en-4-olide enol-lactonohydrolase (EC 3.1.1.24), encoded by AMIR_RS25200. KEGG R02991.

Genes: AMIR_RS15915, AMIR_RS16380, AMIR_RS10400, AMIR_RS25205, AMIR_RS25210, AMIR_RS25195, AMIR_RS23160, AMIR_RS25200